One subsystem of AGORA2 Campylobacter ureolyticus ACS 301 V Sch3b, a genome-scale metabolic model of Campylobacter ureolyticus ACS 301 V Sch3b, version 2.01: 5 reactions and 5 genes.

reaction | equation | compartment | EC | gene rule | PMID
Glutamine-Fructose-6-Phosphate Transaminase | D-Fructose 6-phosphate + L-glutamine => D-Glucosamine 6-phosphate + L-glutamate | cytosol | 2.6.1.16 | HMPREF9309_RS07135 | -
UDP-N-Acetylglucosamine Diphosphorylase | N-Acetyl-D-glucosamine 1-phosphate + H+ + UTP => Diphosphate + UDP-N-acetyl-alpha-D-glucosamine(2-) | cytosol | 2.7.7.23 | HMPREF9309_RS05385 and HMPREF9309_RS05385 | -
UDP-N-Acetylglucosamine 4-Epimerase | UDP-N-acetyl-alpha-D-glucosamine(2-) <=> UDP-N-acetyl-D-galactosamine(2-) | cytosol | 5.1.3.7 | HMPREF9309_RS03685 | -
UDP-N-acetylglucosamine acyltransferase | (R)-3-Hydroxytetradecanoyl-[acyl-carrier protein] + UDP-N-acetyl-alpha-D-glucosamine(2-) <=> acyl carrier protein + UDP-3-O-(3-hydroxytetradecanoyl)-N-acetylglucosamine | cytosol | 2.3.1.129 | HMPREF9309_RS01840 | -
UDP-N-acetylglucosamine 1-carboxyvinyltransferase (EC 2.5.1.7) | Phosphoenolpyruvate + UDP-N-acetyl-alpha-D-glucosamine(2-) <=> phosphate + UDP-N-acetyl-3-O-(1-carboxyvinyl)-D-glucosamine | cytosol | 2.5.1.7 | HMPREF9309_RS08020 | -

Subsystem: Aminosugar metabolism